One subsystem of metaCycRxns (SysBioChalmers/RAVEN), a genome-scale metabolic model of an organism or community that the file does not name: 6 reactions.

reaction | equation | compartment | EC | gene rule | PMID
PseC | 2-Oxoglutarate + UDP-2-acetamido-4-amino-2,4,6-trideoxy-beta-L-altrose <=> UDP-2-acetamido-2,6-dideoxy-beta-L-arabino-4-hexulose + L-Glutamate | several | 2.6.1.92 | - | -
FlaA1 | UDP-N-acetylglucosamine => UDP-2-acetamido-2,6-dideoxy-beta-L-arabino-4-hexulose + H2O | several | 4.2.1.115 | - | -
RXN-10000 | Acetyl-CoA + UDP-2-acetamido-4-amino-2,4,6-trideoxy-beta-L-altrose => CoA + UDP-2,4-bis(acetoamido)-2,4,6-trideoxy-beta-L-altropyranose + H+ | several | 2.3.1.202 | - | -
Cj1312 | UDP-2,4-bis(acetoamido)-2,4,6-trideoxy-beta-L-altropyranose + H2O => 2,4-bis(acetylamino)-2,4,6-trideoxy-beta-L-altropyranose + H+ + UDP | several | 3.6.1.57 | - | -
NeuB3 | 2,4-bis(acetylamino)-2,4,6-trideoxy-beta-L-altropyranose + Phosphoenolpyruvate + H2O => 5,7-Bis(acetylamino)-3,5,7,9-tetradeoxy-L-glycero-alpha-L-manno-2-nonulopyranosonic acid + Phosphate | several | 2.5.1.97 | - | -
CTP:pseudaminate cytidylyltransferase | 5,7-Bis(acetylamino)-3,5,7,9-tetradeoxy-L-glycero-alpha-L-manno-2-nonulopyranosonic acid + CTP => CMP-5,7-diacetamido-3,5,7,9-tetradeoxy-L-glycero-alpha-L-manno-non-2-ulopyranosonate + PPi | several | 2.7.7.81 | - | -

Subsystem: CMP-pseudaminate biosynthesis